Results_IEM_Recon3DStar (opencobra/COBRA.papers): Transport, extracellular (part 10 of 17)
Organism: Homo sapiens
2227 reactions and 288 genes.

1242. Resistance-Nodulation-Cell Division (Rnd) Tcdb:2.A.60.1.5 (_r2276)
   Bicarbonate [cytosol] + S-glutathionyl-2-4-dinitrobenzene [cytosol] + Prostaglandin-d1 [d] -> Bicarbonate [d] + S-glutathionyl-2-4-dinitrobenzene [d] + Prostaglandin-d1 [cytosol]
   Genes: SLCO1B1
   Evidence: PMID 11076396, 14579113

1243. Resistance-Nodulation-Cell Division (Rnd) Tcdb:2.A.60.1.5 (_r2279)
   Bicarbonate [cytosol] + Prostaglandin D2 [d] + S-glutathionyl-2-4-dinitrobenzene [cytosol] -> Bicarbonate [d] + Prostaglandin D2 [cytosol] + S-glutathionyl-2-4-dinitrobenzene [d]
   Genes: SLCO1B1
   Evidence: PMID 11076396, 14579113

1244. Resistance-Nodulation-Cell Division (Rnd) Tcdb:2.A.60.1.5 (_r2282)
   Bicarbonate [cytosol] + S-glutathionyl-2-4-dinitrobenzene [cytosol] + Prostaglandin-d3 [d] -> Bicarbonate [d] + S-glutathionyl-2-4-dinitrobenzene [d] + Prostaglandin-d3 [cytosol]
   Genes: SLCO1B1
   Evidence: PMID 11076396, 14579113

1245. Resistance-Nodulation-Cell Division (Rnd) Tcdb:2.A.60.1.5 (_r2291)
   Bicarbonate [cytosol] + S-glutathionyl-2-4-dinitrobenzene [cytosol] + Prostaglandin-f1alpha [d] -> Bicarbonate [d] + S-glutathionyl-2-4-dinitrobenzene [d] + Prostaglandin-f1alpha [cytosol]
   Genes: SLCO1B1
   Evidence: PMID 11076396, 14579113

1246. Resistance-Nodulation-Cell Division (Rnd) Tcdb:2.A.60.1.5 (_r2294)
   Bicarbonate [cytosol] + Prostaglandin F2alpha [d] + S-glutathionyl-2-4-dinitrobenzene [cytosol] -> Bicarbonate [d] + Prostaglandin F2alpha [cytosol] + S-glutathionyl-2-4-dinitrobenzene [d]
   Genes: SLCO1B1
   Evidence: PMID 11076396, 14579113

1247. Resistance-Nodulation-Cell Division (Rnd) Tcdb:2.A.60.1.5 (_r2297)
   Bicarbonate [cytosol] + S-glutathionyl-2-4-dinitrobenzene [cytosol] + Prostaglandin-f2beta [d] -> Bicarbonate [d] + S-glutathionyl-2-4-dinitrobenzene [d] + Prostaglandin-f2beta [cytosol]
   Genes: SLCO1B1
   Evidence: PMID 11076396, 14579113

1248. Resistance-Nodulation-Cell Division (Rnd) Tcdb:2.A.60.1.5 (_r2300)
   Bicarbonate [cytosol] + S-glutathionyl-2-4-dinitrobenzene [cytosol] + Prostaglandin-g2 [d] -> Bicarbonate [d] + S-glutathionyl-2-4-dinitrobenzene [d] + Prostaglandin-g2 [cytosol]
   Genes: SLCO1B1
   Evidence: PMID 11076396, 14579113

1249. Resistance-Nodulation-Cell Division (Rnd) Tcdb:2.A.60.1.5 (_r2303)
   Bicarbonate [cytosol] + Prostaglandin H2 [d] + S-glutathionyl-2-4-dinitrobenzene [cytosol] -> Bicarbonate [d] + Prostaglandin H2 [cytosol] + S-glutathionyl-2-4-dinitrobenzene [d]
   Genes: SLCO1B1
   Evidence: PMID 11076396, 14579113

1250. Resistance-Nodulation-Cell Division (Rnd) Tcdb:2.A.60.1.5 (_r2306)
   Bicarbonate [cytosol] + Prostaglandin I2 [d] + S-glutathionyl-2-4-dinitrobenzene [cytosol] -> Bicarbonate [d] + Prostaglandin I2 [cytosol] + S-glutathionyl-2-4-dinitrobenzene [d]
   Genes: SLCO1B1
   Evidence: PMID 11076396, 14579113

1251. Betaine Transport (Sodium Symport) (2:1) (_GLYBt4_2_r), EC 1.4.1.3
   2 Sodium [d] + Glycine betaine [d] <-> 2 Sodium [cytosol] + Glycine betaine [cytosol]
   Genes: SLC6A12
   Evidence: PMID 15240345

1252. Transport of Iodide via Uniport (_It), EC 2.6.1.42
   I c [d] <-> I c [cytosol]
   Genes: SLC5A8
   Evidence: PMID 11500374, 12750891

1253. Na+ / Iodide Symport (_NAIt), EC 3.2.2.5
   2 Sodium [d] + I c [d] <-> 2 Sodium [cytosol] + I c [cytosol]
   Genes: SLC5A5
   Evidence: PMID 8382685
   Note: Beta-galactosidase B - no evidence to support this actually happens yet; added by analogy with alpha-galactosidase B (NAGAIy) NJ

1254. Folate Transport by Folate Receptors (_r0963)
   Folate [d] -> Folate [cytosol]
   Genes: FOLR1 or FOLR2 or FOLR3

1255. Hydroxylated Testosterone Transport (_6HTSTSTERONEte)
   6 beta hydroxy testosterone [cytosol] <-> 6 beta hydroxy testosterone [d]
   Evidence: PMID 11375437
   Note: unknown mechanism, inactivated testosterone needs to be exported NJ

1256. L-Arabinitol Transport via Passive Diffusion (_ABTti), EC 1.1.1.12
   L Arabinitol [cytosol] -> L Arabinitol [d]
   Evidence: PMID 15234337

1257. Acetyl Coenzyme A Transport (_ACCOAgt), EC 6.4.1.2
   Acetyl-CoA [cytosol] <-> Acetyl-CoA [Golgi apparatus]
   Genes: SLC33A1
   Evidence: PMID 12739170
   Note: transport between cytosol and Golgi/ER presumed presumed facilitated transport, but unknown co-substrates, see PMID: 12739170, Hirabayashi et al NJ

1258. Acetone Transport via Proton Symport (_ACETONEt2)
   H+ [d] + Acetone [d] <-> H+ [cytosol] + Acetone [cytosol]
   Genes: SLC16A1 or SLC16A3 or SLC16A7
   Evidence: PMID 10510291, 11101640, 12739169, 7835905, 8476015, 9425115, 9508842, 9649795, 9786900, 9824713

1259. Blood Group Intracellular Transport (_ACGALFUCGALACGALFUC12GAL14ACGLCGALGLUSIDEte)
   Type IIIA glycolipid [d] <-> Type IIIA glycolipid [cytosol]
   Evidence: PMID 15907394
   Note: unknown mechanism, however these blood groups need to make it to the extracellular surface of cells NJ

1260. Blood Group Intracellular Transport (_ACGALFUCGALACGALFUCGALACGLCGAL14ACGLCGALGLUSIDEte)
   Type IIIAb [d] <-> Type IIIAb [cytosol]
   Note: unknown mechanism, however these blood groups need to make it to the extracellular surface of cells NJ

1261. Acn13Acngalgbside Hs Transport (_ACN13ACNGALGBSIDEte), EC 2.3.3.8
   Sialyl (1,3) sialyl (2,6) galactosylgloboside (homo sapiens) [cytosol] <-> Sialyl (1,3) sialyl (2,6) galactosylgloboside (homo sapiens) [d]
   Evidence: PMID 8206147
   Note: unknown mechanism for transport - intracellular transport occurs, most details are unknown - see for example Varki glycobiology text or numerous reviews (PMID: 8206147) - extracellular transport is also made available since metabolites can get to outer plasma membrane NJ

1262. Acn23Acngalgbside Transport (_ACN23ACNGALGBSIDEte)
   Sialyl (2,3) sialyl (2,6) galactosylgloboside (homo sapiens) [cytosol] <-> Sialyl (2,3) sialyl (2,6) galactosylgloboside (homo sapiens) [d]
   Evidence: PMID 8206147
   Note: unknown mechanism for transport - intracellular transport occurs, most details are unknown - see for example Varki glycobiology text or numerous reviews (PMID: 8206147) - extracellular transport is also made available since metabolites can get to outer plasma membrane NJ

1263. Blood Group Intracellular Transport (_ACNACNGAL14ACGLCGALGLUSIDEte)
   3',8'-LD1 [d] <-> 3',8'-LD1 [cytosol]
   Note: unknown mechanism, however these blood groups need to make it to the extracellular surface of cells NJ

1264. Acnacngalgbside Hs Transport (_ACNACNGALGBSIDEte)
   Disialyl galactosylgloboside (homo sapiens) [cytosol] <-> Disialyl galactosylgloboside (homo sapiens) [d]
   Evidence: PMID 8206147
   Note: unknown mechanism for transport - intracellular transport occurs, most details are unknown - see for example Varki glycobiology text or numerous reviews (PMID: 8206147) - extracellular transport is also made available since metabolites can get to outer plasma membrane NJ

1265. Blood Group Intracellular Transport (_ACNGALACGLCGAL14ACGLCGALGLUSIDEte)
   VI3NeuAc-nLc6Cer [d] <-> VI3NeuAc-nLc6Cer [cytosol]
   Note: unknown mechanism, however these blood groups need to make it to the extracellular surface of cells NJ

1266. Adenine Reversible Transport, Cytosol (_ADEt), EC 4.1.1.4
   Adenine [d] <-> Adenine [cytosol]
   Genes: SLC29A2
   Evidence: PMID 12006583, 12838422

1267. Adenosine Faciliated Transport in Cytosol (_ADNt), EC 2.7.1.20
   Adenosine [d] <-> Adenosine [cytosol]
   Genes: SLC29A2 or SLC29A1
   Evidence: PMID 10722669, 12838422

1268. Adenosine Transport Cnt3 (_ADNCNT3tc)
   H+ [d] + Adenosine [d] <-> H+ [cytosol] + Adenosine [cytosol]
   Genes: SLC28A3 or SLC29A4

1269. Adenosine Transport (Na/Adn Symport) (_ADNt4)
   Sodium [d] + Adenosine [d] -> Sodium [cytosol] + Adenosine [cytosol]
   Genes: SLC28A1 or SLC28A1 or SLC28A3 or SLC28A2
   Evidence: PMID 12856181

1270. ADPribose Transport (_ADPRIBt), EC 3.6.1.13
   ADPribose [d] -> ADPribose [cytosol]
   Genes: CD38
   Evidence: PMID 8394137

1271. Aldosterone Transport (_ALDSTRNte), EC 1.2.1.3
   Aldstrn c [cytosol] <-> Aldstrn c [d]
   Evidence: PMID 18983992, 18983993, 19382904, 19382905
   Note: specific mechanism not known NJ

1272. Glucuronidated Compound Transport (_ANDRSTRNGLCte), EC 3.2.1.1
   H2O [cytosol] + ATP [cytosol] + Androsterone glucuronide [cytosol] -> H+ [cytosol] + ADP [cytosol] + Phosphate [cytosol] + Androsterone glucuronide [d]
   Genes: ABCC1
   Note: for MDR transport mechanism NJ

1273. Androsterone Transport (_ANDRSTRNte)
   Andrstrn c [d] <-> Andrstrn c [cytosol]
   Evidence: PMID 12770731
   Note: specific mechanism not known, proton dependence for trans-mit transport has been suggested, however directionality and stoichiometry has not yet been elucidated. see PMID: 12770731 and others NJ

1274. Transport of Antipyrine (_ANTIPYRENEte)
   Antipyrene c [d] <-> Antipyrene c [cytosol]
   Note: unknown mechanism, related cyp P450 metabolism reactions NJ

1275. Transport of Alpha-Pinene Oxide (_APNNOXte), EC 3.6.1.17
   Alpha-Pinene-oxide [d] <-> Alpha-Pinene-oxide [cytosol]
   Evidence: PMID 7767787, 9479504
   Note: unknown mechanism, xenobiotic transport (original and metabolized) NJ

1276. Transport of (+)-Alpha-Pinene (_APPNNte)
   (+)-alpha-Pinene [d] <-> (+)-alpha-Pinene [cytosol]
   Note: unknown mechanism, xenobiotic transport (original and metabolized) NJ

1277. Aquacob-(III)-Alamin Uptake (_AQCOBALt)
   Aquacob(III)alamin [d] -> Aquacob(III)alamin [cytosol]
   Evidence: PMID 14633777
   Note: IT Cobalamin is normally bound to a transcobalami (I-III). Uptake is normally via endocytoces (via lysosome). It is thought that the accobal is release from lysosome in unbounded form but references  are contradictory.

1278. L-Arabinoase Extracellular Transport (_ARAB_Lt)
   L-Arabinose [d] <-> L-Arabinose [cytosol]
   Evidence: PMID 12359133, 15234337, 2167807
   Note: unknown mechanism NJ

1279. L-Ascorbate Transport via Facilitated Diffusion (_ASCBt)
   L-Ascorbate [d] <-> L-Ascorbate [cytosol]
   Evidence: PMID 15705056, 3715892

1280. L-Ascorbate Transport via Proton Symport (_ASCBt4)
   Sodium [d] + L-Ascorbate [d] <-> Sodium [cytosol] + L-Ascorbate [cytosol]
   Genes: SLC23A2 or SLC23A1 or SLC23A2 or SLC23A1
   Evidence: PMID 10471399, 10556483, 10556521, 10631088, 15705056

1281. Alpha-Tocotrienol (Vit. E) Transport (_AVITE2t), EC 3.6.3.14
   Alpha-Tocotrienol [d] -> Alpha-Tocotrienol [cytosol]
   Evidence: PMID 11959398, 12110673, 15528193

1282. Beta-Tocopherol (Vit. E) Transport (_BVITEt)
   Beta-Tocopherol [d] -> Beta-Tocopherol [cytosol]
   Evidence: PMID 16011464, 5867120, 7758201, 8593541

1283. Benzoate Transport (Diffusion) (_BZt), EC 3.5.1.6
   Benzoate [d] <-> Benzoate [cytosol]
   Evidence: PMID 11508704, 5773299

1284. Beta-Carotene Transport via Diffusion (_CAROtr)
   Beta-Carotene [d] <-> Beta-Carotene [cytosol]
   Evidence: PMID 1503811

1285. Cys-Gly Transport in via Proton Symport (_CGLYt3_2_)
   2 H+ [d] + Cys Gly [d] -> 2 H+ [cytosol] + Cys Gly [cytosol]
   Genes: SLC15A2
   Evidence: PMID 12905028

1286. Choline, Sodium Symport (_CHOLt4), EC 1.1.99.1
   Sodium [d] + Choline [d] <-> Sodium [cytosol] + Choline [cytosol]
   Genes: SLC5A7
   Evidence: PMID 11027560, 11068039, 12675135

1287. Choline Uniport (_CHOLtu)
   Choline [d] <-> Choline [cytosol]
   Genes: SLC22A2 or SLC22A5 or SLC22A2
   Evidence: PMID 12883891
   Note: SAB electrogenic, Na indepdendent & rev

1288. Citrate Transport via Sodium Symport (_CITt4_2), EC 4.1.3.6
   2 Sodium [d] + Citrate [d] <-> 2 Sodium [cytosol] + Citrate [cytosol]
   Genes: SLC13A2
   Evidence: PMID 8946005, 8967342

1289. Active Transport (_r1088)
   H+ [d] + Citrate [d] <-> H+ [cytosol] + Citrate [cytosol]
   Evidence: PMID 15297262, 17416343

1290. Citrate Transport via Sodium Symport (_CITt4_4)
   4 Sodium [d] + Citrate [d] <-> 4 Sodium [cytosol] + Citrate [cytosol]
   Genes: SLC13A5

1291. Fatty Acid Transport via Diffusion (_CLPNDt)
   Clupanodonic acid [d] <-> Clupanodonic acid [cytosol]
   Evidence: PMID 11788354, 12864740

1292. Transporter of Carbon Monoxide via Diffusion (_COt)
   Carbon monoxide [cytosol] <-> Carbon monoxide [d]

1293. Crmp Hs Transport (_CRMPte), EC 2.7.7.15
   Ceramide 1-phosphate [cytosol] <-> Ceramide 1-phosphate [d]
   Evidence: PMID 15585321
   Note: unknown mechanism for transport, may be vesicular/caveolar/other ... intracellular transport and extracellular export mechanisms must exist - see for example: PMID: 15585321 NJ

1294. Cortisol Transport (_CRTSLt)
   Crtsl c [d] <-> Crtsl c [cytosol]
   Evidence: PMID 14598172

1295. Corticosterone Transport (_CRTSTRNt)
   Corticosterone [d] <-> Corticosterone [cytosol]

1296. Cytosine Transport via Faciliated Diffusion (_CSNt), EC 2.3.1.7
   Cytosine [d] <-> Cytosine [cytosol]
   Genes: SLC29A2
   Evidence: PMID 12006583, 12838422

1297. Chondroitin Sulfate A Transport, Golgi to Extracellular (_CSPG_At), EC 2.3.1.7
   Chondroitin sulfate A (GalNAc4S-GlcA) proteoglycan [Golgi apparatus] -> Chondroitin sulfate A (GalNAc4S-GlcA) proteoglycan [d]
   Evidence: PMID 7829107

1298. Chondroitin Sulfate B Transport, Golgi to Extracellular (_CSPG_Bt), EC 3.5.4.1
   Chondroitin sulfate B / dermatan sulfate (IdoA2S-GalNAc4S) proteoglycan [Golgi apparatus] -> Chondroitin sulfate B / dermatan sulfate (IdoA2S-GalNAc4S) proteoglycan [d]
   Note: JLR. Part of a famous suicide gene combination with 5-fluorocytosine

1299. Chondroitin Sulfate C Transport, Golgi to Extracellular (_CSPG_Ct)
   Chondroitin sulfate C (GalNAc6S-GlcA) proteoglycan [Golgi apparatus] -> Chondroitin sulfate C (GalNAc6S-GlcA) proteoglycan [d]

1300. Chondroitin Sulfate D Transport, Golgi to Extracellular (_CSPG_Dt)
   Chondroitin sulfate D (GlcNAc6S-GlcA2S) proteoglycan [Golgi apparatus] -> Chondroitin sulfate D (GlcNAc6S-GlcA2S) proteoglycan [d]

1301. Chondroitin Sulfate E Transport, Golgi to Extracellular (_CSPG_Et)
   Chondroitin sulfate E (GalNAc4,6diS-GlcA) proteoglycan [Golgi apparatus] -> Chondroitin sulfate E (GalNAc4,6diS-GlcA) proteoglycan [d]

1302. Transport of Cyanide via Diffusion (_CYANt)
   Hydrogen cyanide [d] <-> Hydrogen cyanide [cytosol]
   Note: assumed to be readily diffusible  MM

1303. Cytidine Faciliated Transport in Cytosol (_CYTDt), EC 3.5.4.5
   Cytidine [d] <-> Cytidine [cytosol]
   Genes: SLC29A2 or SLC29A1
   Evidence: PMID 10722669, 12838422

1304. Cytidine Transport in via Proton Symport, Reversible (_CYTDt2r)
   H+ [d] + Cytidine [d] <-> H+ [cytosol] + Cytidine [cytosol]
   Genes: SLC28A3

1305. Cytidine Transport in via Sodium Symport (_CYTDt4)
   Sodium [d] + Cytidine [d] -> Sodium [cytosol] + Cytidine [cytosol]
   Genes: SLC28A1 or SLC28A1 or SLC28A3
   Evidence: PMID 12856181

1306. D-3-Amino-Isobutyrate Transport (_D_3AIBt), EC 2.7.4.14
   D-3-Amino-isobutanoate [cytosol] -> D-3-Amino-isobutanoate [d]
   Evidence: PMID 10462544, 11912132

1307. Deoxyadenosine Transport via Diffusion (_DADNt4), EC 2.6.1.40
   Deoxyadenosine [d] <-> Deoxyadenosine [cytosol]
   Genes: SLC29A2
   Evidence: PMID 10899995

1308. Diacylglycerol Transport (_DAGt), EC 2.7.1.107
   Diacylglycerol (homo sapiens) [d] <-> Diacylglycerol (homo sapiens) [cytosol]
   Evidence: PMID 10899995

1309. Fatty Acid Transport via Diffusion (_DCSPTN1t)
   Docosa-4,7,10,13,16-pentaenoic acid (n-6) [d] <-> Docosa-4,7,10,13,16-pentaenoic acid (n-6) [cytosol]
   Evidence: PMID 11788354, 12864740

1310. Deoxycytidine Transport via Diffusion (_DCYTt), EC 5.3.3.12
   Deoxycytidine [d] <-> Deoxycytidine [cytosol]
   Genes: SLC29A2
   Evidence: PMID 10899995
   Note: ISOMERASE SAB added EC and adjusted compounds for balance

1311. Deoyguanosine Transport via Diffusion (_DGSNt)
   Deoxyguanosine [d] <-> Deoxyguanosine [cytosol]
   Genes: SLC29A2
   Evidence: PMID 10899995
   Note: unknown mechanism, however bile acids need to be secreted out of the cell NJ

1312. Dehydroascorbate Transport (Uniport) (_DHAAt1r)
   Dehydroascorbate [d] <-> Dehydroascorbate [cytosol]
   Genes: SLC2A3 or SLC2A1 or SLC2A4
   Evidence: PMID 10421229, 12750891, 15705056, 2656669, 3170580, 8504756, 9230074

1313. Deoxyinosine Transport via Diffusion (_DINt)
   Deoxyinosine [d] <-> Deoxyinosine [cytosol]
   Genes: SLC29A2
   Evidence: PMID 10899995

1314. D-Lactate Transport via Proton Symport (_D_LACt2)
   H+ [d] + D-Lactate [d] <-> H+ [cytosol] + D-Lactate [cytosol]
   Genes: SLC16A7 or SLC16A8 or SLC16A1 or SLC16A3
   Evidence: PMID 10493836, 10510291, 11101640, 12739169, 7835905, 8476015, 9425115, 9508842, 9649795, 9786900, 9824713

1315. Transport of Demethylated Antipyrine (_DMANTIPYRINEte)
   Dmantipyrine c [d] <-> Dmantipyrine c [cytosol]
   Note: unknown mechanism, related cyp P450 metabolism reactions NJ

1316. Transport of 2, 6 Dimethylheptanoyl Carnitine, Extracellular (_DMHPTCRNte), EC 2.5.1.1
   2,6 dimethylheptanoyl carnitine [cytosol] <-> 2,6 dimethylheptanoyl carnitine [d]
   Evidence: PMID 9299016, 9819701
   Note: unknown mechanism for transport -see PMID 9299016, identifies 2,6-dimethylheptanoyl carnitine in the urine! NJ

1317. Transport of Dopamine 3-0-Sulfate (Diffusion) (_DOPASFt), EC 2.4.1.130
   Dopamine 3-O-sulfate [cytosol] -> Dopamine 3-O-sulfate [d]
   Note: SAB excretion of dopamine sulfate

1318. Transport of Deoxyribose  via Diffusion (_DRIBt), EC 5.4.2.1
   Deoxyribose [d] <-> Deoxyribose [cytosol]
   Evidence: PMID 9693094

1319. Transport of Deoxyuridine via_Diffusion (_DURIt)
   Deoxyuridine [d] <-> Deoxyuridine [cytosol]
   Genes: SLC29A2
   Evidence: PMID 10899995

1320. Transport of Hydroxylated Ebastine (_EBASTINEOHte)
   Hydroxylated ebastine [d] <-> Hydroxylated ebastine [cytosol]
   Evidence: PMID 11278417, 12849978, 6087295, 9305963
   Note: unknown mechanism, related cyp P450 metabolism reactions NJ

1321. Transport of Ebastine (_EBASTINEte)
   Ebastine c [d] <-> Ebastine c [cytosol]
   Note: unknown mechanism, related cyp P450 metabolism reactions NJ

1322. Transport of Omega-3-Arachidonic Acid (Diffusion) (_EICOSTETt), EC 2.6.1.1
   Eicosatetranoic acid [d] <-> Eicosatetranoic acid [cytosol]
   Evidence: PMID 11788354, 12864740

1323. Transport of Estradiol (_ESTRADIOLt)
   Estradiol c [d] <-> Estradiol c [cytosol]

1324. Glucuronidated Compound Transport (_ESTRIOLGLCte), EC 2.7.7.14
   H2O [cytosol] + ATP [cytosol] + 16-Glucuronide-estriol [cytosol] -> H+ [cytosol] + ADP [cytosol] + Phosphate [cytosol] + 16-Glucuronide-estriol [d]
   Genes: ABCC1
   Note: for MDR transport mechanism NJ

1325. ABC Transporter (_ESTRONEGLCt)
   H2O [cytosol] + ATP [cytosol] + Estrone 3-glucosiduronic acid [cytosol] -> H+ [cytosol] + ADP [cytosol] + Phosphate [cytosol] + Estrone 3-glucosiduronic acid [d]
   Genes: ABCC3 or ABCC3 or ABCC3
   Evidence: PMID 11850532, 9738950, 9813153
   Note: for bile acid secretion into bile NJ

1326. Transport of Iron (Fe2+) (_FE2t), EC 3.1.3.46
   Fe2+ [d] -> Fe2+ [cytosol]
   Evidence: PMID 12856180, 15522816

1327. Transport of D-Fructose via Uniport (_FRUt1r), EC 6.3.2.17
   D-Fructose [d] <-> D-Fructose [cytosol]
   Genes: SLC2A8 or SLC2A2 or SLC2A7 or SLC2A5 or SLC2A11
   Evidence: PMID 10777604

1328. D-Fructose Transport via Sodium Symport (_FRUt4)
   Sodium [d] + D-Fructose [d] <-> Sodium [cytosol] + D-Fructose [cytosol]
   Genes: SLC5A10 or SLC5A9

1329. Blood Group Intracellular Transport (_FUC13GALACGLCGAL14ACGLCGALGLUSIDEte), EC 6.3.2.17
   III3Fuc-nLc6Cer [d] <-> III3Fuc-nLc6Cer [cytosol]
   Evidence: PMID 12121718, 12840657, 14713247
   Note: cholesterol precursor, transport by "diffusion" -> actually beleived to be flip-flop mechanism (PMID: 12840657). See also Krisans (PMID: 14713247, PMID: 12121718) for synthesis of cholesterol pathway (why FRDP needs to be transported between ER and peroxisome) NJ

1330. Blood Group Intracellular Transport (_FUCACGALFUCGALACGLCGALGLUSIDEte), EC 1.5.1.6
   (Gal)2 (GalNAc)1 (Glc)1 (GlcNAc)1 (LFuc)2 (Cer)1 [d] <-> (Gal)2 (GalNAc)1 (Glc)1 (GlcNAc)1 (LFuc)2 (Cer)1 [cytosol]
   Evidence: PMID 2733692

1331. Blood Group Intracellular Transport (_FUCACNGAL14ACGLCGALGLUSIDEte), EC 6.3.2.17
   IV3-a-NeuAc,III3-a-Fuc-nLc4Cer [d] <-> IV3-a-NeuAc,III3-a-Fuc-nLc4Cer [cytosol]
   Evidence: PMID 10777604
   Note: unknown mechanism, however these blood groups need to make it to the extracellular surface of cells NJ

1332. Blood Group Intracellular Transport (_FUCACNGALACGLCGALGLUSIDEte)
   IV3-a-Neu5Ac,III4-a-Fuc-Lc4Cer [d] <-> IV3-a-Neu5Ac,III4-a-Fuc-Lc4Cer [cytosol]
   Evidence: PMID 12121718, 12840657, 14713247
   Note: unknown mechanism, however these blood groups need to make it to the extracellular surface of cells NJ

1333. Blood Group Intracellular Transport (_FUCFUC12GAL14ACGLCGALGLUSIDEte), EC 3.2.1.51
   Ley glycolipid [d] <-> Ley glycolipid [cytosol]
   Evidence: PMID 10460218, 11389735, 12604617, 2317201

1334. Blood Group Intracellular Transport (_FUCFUC132GALACGLCGAL14ACGLCGALGLUSIDEte), EC 3.2.1.51
   V3Fuc,III3Fuc-nLc6Cer [d] <-> V3Fuc,III3Fuc-nLc6Cer [cytosol]
   Evidence: PMID 12937168

1335. Blood Group Intracellular Transport (_FUCFUCFUCGALACGLC13GALACGLCGAL14ACGLCGALGLUSIDEte)
   (Gal)4 (Glc)1 (GlcNAc)3 (LFuc)3 (Cer)1 [d] <-> (Gal)4 (Glc)1 (GlcNAc)3 (LFuc)3 (Cer)1 [cytosol]
   Note: unknown mechanism, however these blood groups need to make it to the extracellular surface of cells NJ

1336. Blood Group Intracellular Transport (_FUCFUCFUCGALACGLCGAL14ACGLCGALGLUSIDEte)
   (Gal)3 (Glc)1 (GlcNAc)2 (LFuc)3 (Cer)1 [d] <-> (Gal)3 (Glc)1 (GlcNAc)2 (LFuc)3 (Cer)1 [cytosol]
   Note: unknown mechanism, however these blood groups need to make it to the extracellular surface of cells NJ

1337. Blood Group Intracellular Transport (_FUCFUCGALACGLCGALGLUSIDEte)
   Leb glycolipid [d] <-> Leb glycolipid [cytosol]
   Note: unknown mechanism, however these blood groups need to make it to the extracellular surface of cells NJ

1338. Blood Group Intracellular Transport (_FUCGAL14ACGLCGALGLUSIDEte)
   Lacto-N-fucopentaosyl III ceramide [d] <-> Lacto-N-fucopentaosyl III ceramide [cytosol]
   Note: unknown mechanism, however these blood groups need to make it to the extracellular surface of cells NJ

1339. Blood Group Intracellular Transport (_FUCGALFUCGALACGLCGALGLUSIDEte)
   (Gal)3 (Glc)1 (GlcNAc)1 (LFuc)2 (Cer)1 [d] <-> (Gal)3 (Glc)1 (GlcNAc)1 (LFuc)2 (Cer)1 [cytosol]
   Note: unknown mechanism, however these blood groups need to make it to the extracellular surface of cells NJ

1340. Transport of Fucosyl Galactosylgloboside (_FUCGALGBSIDEte), EC 3.2.1.51
   Fucosyl galactosylgloboside (homo sapiens) [cytosol] <-> Fucosyl galactosylgloboside (homo sapiens) [d]
   Evidence: PMID 11870229, 1769200, 2803312, 2983333
   Note: unknown mechanism, however these blood groups need to make it to the extracellular surface of cells NJ

1341. Transport of Gal-GlcNac-Gal Globoside (_GALACGLCGALGBSIDEte)
   Gal-GlcNAc-Gal globoside (homo sapiens) [cytosol] <-> Gal-GlcNAc-Gal globoside (homo sapiens) [d]
   Evidence: PMID 12750892, 15383652
   Note: SAB This reaction represents the ATP driven secretion of glu from the cell.  It leaves out the vesicle because a compartment is not available for that. ATP demand is not known for sure stoichiometrically, but 1:1 H coupling ratio is assumed, which could translate to 3 GABA/ATP.

1342. Blood Group Intracellular Transport (_GALFUC12GAL14ACGLCGALGLUSIDEte), EC 3.2.1.23
   (Gal)3 (Glc)1 (GlcNAc)1 (LFuc)1 (Cer)1 [d] <-> (Gal)3 (Glc)1 (GlcNAc)1 (LFuc)1 (Cer)1 [cytosol]
   Evidence: PMID 11550799, 1755850, 1794986, 1953646, 2111707, 3143362, 39554, 7213753, 7575473, 8985184, 9020182, 9054950

1343. Blood Group Intracellular Transport (_GALFUCGALACGLCGAL14ACGLCGALGLUSIDEte), EC 3.2.1.23
   (Gal)4 (Glc)1 (GlcNAc)2 (LFuc)1 (Cer)1 [d] <-> (Gal)4 (Glc)1 (GlcNAc)2 (LFuc)1 (Cer)1 [cytosol]
   Evidence: PMID 11550799, 1755850, 1794986, 1953646, 2111707, 3143362, 39554, 7213753, 7575473, 8985184, 9020182, 9054950

1344. Blood Group Intracellular Transport (_GALGALFUCFUCGALACGLCGALACGLCGAL14ACGLCGALGLUSIDEte), EC 3.2.1.23
   (Gal)6 (Glc)1 (GlcNAc)3 (LFuc)2 (Cer)1 [d] <-> (Gal)6 (Glc)1 (GlcNAc)3 (LFuc)2 (Cer)1 [cytosol]
   Evidence: PMID 11550799, 1755850, 1794986, 1953646, 2111707, 3143362, 39554, 7213753, 7575473, 8985184, 9020182, 9054950
   Note: unknown mechanism, however these blood groups need to make it to the extracellular surface of cells NJ

1345. Transport of Gal-Gal-Gal-Gal-Gal-Glc-Cer (_GALGALGALTHCRMte), EC 3.2.1.18
   Gal-Gal-Gal-Gal-Gal-Glc-Cer (homo sapiens) [cytosol] <-> Gal-Gal-Gal-Gal-Gal-Glc-Cer (homo sapiens) [d]
   Evidence: PMID 11550799, 1755850, 1794986, 1953646, 2111707, 3143362, 39554, 7213753, 7575473, 8985184, 9020182, 9054950
   Note: unknown mechanism, however these blood groups need to make it to the extracellular surface of cells NJ

1346. Galactose Transport (Uniport) (_GALt1r), EC 2.4.1.41
   D-Galactose [d] <-> D-Galactose [cytosol]
   Genes: SLC2A8 or SLC2A1 or SLC2A3 or SLC2A2 or SLC2A10
   Evidence: PMID 10767557, 12417297, 12507512, 12634319, 15147861, 9765313

1347. Galactose Transport via Sodium Symport (_GALt4)
   Sodium [d] + D-Galactose [d] <-> Sodium [cytosol] + D-Galactose [cytosol]
   Genes: SLC5A2 or SLC5A9 or SLC5A10

1348. D-Galactose Transport via Proton Symport (_GALt2_2)
   2 H+ [d] + D-Galactose [d] <-> 2 H+ [cytosol] + D-Galactose [cytosol]
   Genes: SLC5A1

1349. Glucosamine Transport (Uniport) (_GAMt1r), EC 2.4.1.92
   D-Glucosamine [d] <-> D-Glucosamine [cytosol]
   Genes: SLC2A1 or SLC2A4 or SLC2A2
   Evidence: PMID 10421229, 10821868, 10860996, 11247674, 11592815, 11882499, 12135767, 12750891, 1701966, 2182619, 3103217, 3170580, 3399500, 3839598, 7926364, 8504756, 9230074, 9770484

1350. Globoside Transport (_GBSIDEte), EC 3.5.1.26
   Globoside (homo sapiens) [cytosol] <-> Globoside (homo sapiens) [d]
   Evidence: PMID 10438455, 1073568, 12512856

1351. Transport of Gd1Beta (_GD1B2te), EC 3.2.1.45
   GD1beta (homo sapiens) [cytosol] <-> GD1beta (homo sapiens) [d]
   Evidence: PMID 12851823, 7592981, 8132774, 9109432
   Note: electrogenic uptake NJ

1352. Transport of Gd1C (_GD1Cte)
   GD1c (homo sapiens) [cytosol] <-> GD1c (homo sapiens) [d]
   Note: unknown mechanism, however bile acids need to be secreted out of the cell NJ

1353. Glucose Transport via Membrane Vesicle (_GLCMter), EC 2.4.1.225
   D-Glucose [endoplasmic reticulum] -> D-Glucose [d]
   Evidence: PMID 10639137, 10679296, 7550340, 8782816, 9620772, 9756849
   Note: EC 2.4.1.225 NCD

1354. Glucose Transport (Uniport) (_GLCt1r), EC 2.4.1.224
   D-Glucose [d] <-> D-Glucose [cytosol]
   Genes: SLC2A11 or SLC2A4 or SLC2A9 or SLC2A12 or SLC2A1 or SLC2A6 or SLC2A8 or SLC2A2 or SLC2A7 or SLC2A9 or SLC2A14 or SLC2A3 or SLC2A10
   Evidence: PMID 10639137, 10679296, 11390981, 12512855, 7550340, 8782816, 9037597, 9473480, 9479495, 9620772, 9756849
   Note: EC 2.4.1.224 NCD

1355. Transport of D-Glucose  via Proton Symport (_GLCt2_2), EC 2.4.1.224
   2 H+ [d] + D-Glucose [d] <-> 2 H+ [cytosol] + D-Glucose [cytosol]
   Genes: SLC5A1
   Evidence: PMID 10639137, 10679296, 11390981, 12512855, 7550340, 8782816, 9037597, 9473480, 9479495, 9620772, 9756849
   Note: EC 2.4.1.224 NCD

1356. Glucose Transport via Sodium Symport (_GLCt4)
   Sodium [d] + D-Glucose [d] <-> Sodium [cytosol] + D-Glucose [cytosol]
   Genes: SLC5A11 or SLC5A3 or SLC5A2 or SLC5A10 or SLC5A12 or SLC5A9

1357. Transport of D-Glucose from Extracellular Space to Cytosol of Mucosal Cells in Small Intestine (_GLCSGLT1le)
   H2O [cytosol] + ATP [cytosol] + 2 Sodium [d] + D-Glucose [d] -> H+ [cytosol] + ADP [cytosol] + Phosphate [cytosol] + 2 Sodium [cytosol] + D-Glucose [cytosol]
   Genes: SLC5A1
   Evidence: PMID 17251929, 18302966
   Note: oxidized beta glucan forms binds the bile acids more effectively. beta glucan binds bile acids and leads to enhanced excretion, there by the 7-alpha hydroxylase pathway is activated laeding to increased cholesterol catabolism for synthesis of more bile acids (regulates cholesterol metabolism). however the decreased serum cholesterol levels are brought about by many other cumulative effects (water unstirred action of dieatary fibres, glycemic role etc) (PMID: 18302966, Gunness P, Gidley MJ. (2010). Food & Function 1: 149-55).

1358. HMR_8884 (_HMR_8884)
   2 Sodium [d] + D-Glucose [d] -> 2 Sodium [cytosol] + D-Glucose [cytosol]
   Genes: SLC5A1
   Evidence: PMID 9553943, 3126356
   Note: When situated in a membrane, sphingolipids first of all can diffuse as monomers in four directions. If we do not take into account the motions of the entire molecule that do not result in transport, like the rotation around their longitudinal axis and the wobble (279), sphingolipids can diffuse laterally in the two-dimensional plane of the membrane; they can diffuse out of the membrane into the aqueous phase, and they can flip across the membrane into the opposite lipid monolayer.18 Of these movements, only diffusion out of the membrane may result in transport between cellular organelles. The 

1359. Secretion of L-Glycerate (_GLYC_St), EC 2.7.1.31
   glyc_S [cytosol] -> glyc_S [d]
   Evidence: PMID 9038835

1360. Transport of Gp1C Alpha (_GP1CALPHAte), EC 6.3.5.2
   GP1c alpha (homo sapiens) [cytosol] <-> GP1c alpha (homo sapiens) [d]
   Evidence: PMID 7706277

1361. Transport of Gp1C (_GP1Cte), EC 1.1.1.44
   GP1c (homo sapiens) [cytosol] <-> GP1c (homo sapiens) [d]
   Evidence: PMID 2156506
   Note: SMP Note no proton generation by the the reaction NCD

1362. Transport of Gq1Balpha (_GQ1BALPHAte)
   GQ1balpha (homo sapiens) [cytosol] <-> GQ1balpha (homo sapiens) [d]
   Evidence: PMID 8206147
   Note: unknown mechanism for transport - intracellular transport occurs, most details are unknown - see for example Varki glycobiology text or numerous reviews (PMID: 8206147) NJ

1363. Transport of Gq1B (_GQ1Bte)
   GQ1b (homo sapiens) [cytosol] <-> GQ1b (homo sapiens) [d]
   Evidence: PMID 8206147
   Note: unknown mechanism for transport - intracellular transport occurs, most details are unknown - see for example Varki glycobiology text or numerous reviews (PMID: 8206147) NJ

1364. Guanosine Faciliated Transport in Cytosol (_GSNt)
   Guanosine [d] <-> Guanosine [cytosol]
   Genes: SLC29A2 or SLC29A1
   Evidence: PMID 8206147
   Note: unknown mechanism for transport - intracellular transport occurs, most details are unknown - see for example Varki glycobiology text or numerous reviews (PMID: 8206147) NJ

1365. Guanosine Transport in via Proton Symport Reversible (_GSNt2r)
   H+ [d] + Guanosine [d] <-> H+ [cytosol] + Guanosine [cytosol]
   Genes: SLC28A3

1366. Guanosine Transport in via Sodium Symport (_GSNt4)
   Sodium [d] + Guanosine [d] -> Sodium [cytosol] + Guanosine [cytosol]
   Genes: SLC28A2 or SLC28A3
   Evidence: PMID 8206147
   Note: unknown mechanism for transport - intracellular transport occurs, most details are unknown - see for example Varki glycobiology text or numerous reviews (PMID: 8206147) - extracellular transport is also made available since metabolites can get to outer plasma membrane NJ

1367. Transport of Gt1A (_GT1Ate)
   GT1a (homo sapiens) [cytosol] <-> GT1a (homo sapiens) [d]
   Evidence: PMID 8206147
   Note: unknown mechanism for transport - intracellular transport occurs, most details are unknown - see for example Varki glycobiology text or numerous reviews (PMID: 8206147) NJ

1368. Hydrogen Peroxide Transport via Diffusion (_H2O2t)
   Hydrogen peroxide [d] <-> Hydrogen peroxide [cytosol]

1369. Hydroxylated Estrogen Derivative Transport (_HESTRATRIOLte)
   4,17 dihydroxy estradiol [cytosol] <-> 4,17 dihydroxy estradiol [d]
   Evidence: PMID 10727241, 11483512, 12802054, 15632136, 9356492, 9468317

1370. Fatty Acid Transport via Diffusion (_HEXCt), EC 1.1.1.35
   Hexacosanoate n C260 C26H51O2 [d] <-> Hexacosanoate n C260 C26H51O2 [cytosol]
   Evidence: PMID 10319576, 11111079
   Note: unknown mechanism, hydroxylated (inactivated) estrogen derivative needs to be transported out of the cell NJ

1371. Hydroxyphenylacetate Transport via Diffusion (_HPACtr), EC 4.1.3.4
   4-Hydroxyphenylacetate [cytosol] <-> 4-Hydroxyphenylacetate [d]
   Evidence: PMID 11129331

1372. Fatty Acid Transport via Diffusion (_HPDCAt), EC 3.6.3.10
   Heptadecanoate C170 C17H33O2 [d] <-> Heptadecanoate C170 C17H33O2 [cytosol]
   Evidence: PMID 10468558
   Note: pristanal is the fatty aldehyde analog of pristanic acid Catalyzes a carbon-carbon cleavage reaction; cleaves a 2-hydroxy-3-methylacyl-CoA into formyl-CoA and a 2-methyl-branched fatty aldehyde. NJ

1373. Heparan Sulfate Transport, Golgi to Extracellular (_HSPGt), EC 1.1.1.62
   Heparan sulfate proteoglycan [Golgi apparatus] -> Heparan sulfate proteoglycan [d]
   Evidence: PMID 11384872, 14643063
   Note: see PMID: 14643063 specific cofactors/etc have not yet been determined - largely inferred NJ

1374. Transport of Inosine (Diffusion) (_INSt), EC 1.1.1.42
   Inosine [d] <-> Inosine [cytosol]
   Genes: SLC29A2 or SLC29A1
   Evidence: PMID 11004451

1375. Inosine Transport in via Proton Symport, Reversible (_INSt2)
   H+ [d] + Inosine [d] <-> H+ [cytosol] + Inosine [cytosol]
   Genes: SLC28A3

1376. Transport of Inosine via Sodium Symport (_INSt4), EC 2.6.1.42
   Sodium [d] + Inosine [d] -> Sodium [cytosol] + Inosine [cytosol]
   Genes: SLC28A2 or SLC28A3
   Evidence: PMID 6933702, 9165094

1377. Transport of Inositol via Proton Symport (_INSTt2r), EC 1.11.1.8
   H+ [d] + Myo-Inositol [d] <-> H+ [cytosol] + Myo-Inositol [cytosol]
   Genes: SLC2A13
   Evidence: PMID 12930836, 14624363, 15659399

1378. Transport of Inositol via Sodium Symport (_INSTt4), EC 1.13.99.1
   Sodium [d] + Myo-Inositol [d] <-> Sodium [cytosol] + Myo-Inositol [cytosol]
   Genes: SLC5A3
   Evidence: PMID 15504367

1379. Inositol Transport via Sodium Symport (_INSTt4_2)
   2 Sodium [d] + Myo-Inositol [d] <-> 2 Sodium [cytosol] + Myo-Inositol [cytosol]
   Genes: SLC5A11

1380. Keratan Sulfate Ii (Core2) Transport, Golgi to Extracellular (_KSII_CORE2t)
   Keratan sulfate II (core 2-linked) [Golgi apparatus] -> Keratan sulfate II (core 2-linked) [d]
   Evidence: PMID 11500374, 12750891

1381. Keratan Sulfate Ii (Core4) Transport, Golgi to Extracellular (_KSII_CORE4t), EC 2.7.1.3
   Keratan sulfate II (core 4-linked) [Golgi apparatus] -> Keratan sulfate II (core 4-linked) [d]
   Evidence: PMID 2996495, 6284103, 6298387

1382. Lactose Transport from Golgi to Extracellular (Via Vesicle) (_LCTStg), EC 3.1.3.2
   Lactose C12H22O11 [Golgi apparatus] -> Lactose C12H22O11 [d]
   Evidence: PMID 11923312, 11994049
   Note: IT. human enzymes overexpressed on E.coli, Pig Liver

1383. Fatty Acid Transport via Diffusion (_LNELDCt)
   Linoelaidic acid (all trans C18:2) [d] <-> Linoelaidic acid (all trans C18:2) [cytosol]

1384. Lysophosphatidylcholine Transport (_LPCHOLt)
   Lysophosphatidylcholine (homo sapiens) [d] <-> Lysophosphatidylcholine (homo sapiens) [cytosol]

1385. Monoacylglycerol 2 Transport (_MAGt), EC 1.3.3.2
   Monoacylglycerol 2 (homo sapiens) [d] <-> Monoacylglycerol 2 (homo sapiens) [cytosol]
   Evidence: PMID 14598172

1386. Maltose Transport (Uniport) (_MALTt1r), EC 2.4.1.143
   Maltose C12H22O11 [d] <-> Maltose C12H22O11 [cytosol]
   Genes: SLC2A3
   Evidence: PMID 14598172, 4441366

1387. Mannose Transport (Uniport) (_MANt1r), EC 3.2.1.20
   D-Mannose [d] <-> D-Mannose [cytosol]
   Genes: SLC2A1 or SLC2A3 or SLC2A2
   Evidence: PMID 3143729

1388. D-Mannose Transport via Sodium Symport (_MANt4)
   Sodium [d] + D-Mannose [d] <-> Sodium [cytosol] + D-Mannose [cytosol]
   Genes: SLC5A10 or SLC5A9

1389. Methanol Diffusion (_MEOHt2), EC 6.2.1.5
   Methanol [d] <-> Methanol [cytosol]
   Evidence: PMID 13783048

1390. 3-Mercaptolactate-Cysteine Disulfide Transport, Extracellular (_MERCPLACCYSt), EC 1.14.14.1
   3-mercaptolactate-cysteine disulfide [cytosol] -> 3-mercaptolactate-cysteine disulfide [d]
   Evidence: PMID 15616152
   Note: SAB made up name

1391. Methylglyoxal Transport (Cytosol to Extracellular) (_MTHGXLt), EC 2.4.2.28
   Methylglyoxal [cytosol] -> Methylglyoxal [d]
   Evidence: PMID 16000004, 2543672, 3091600

1392. Uptake of Nicotinic Acid (_NACUP)
   Nicotinate [d] -> Nicotinate [cytosol]
   Evidence: PMID 10336991, 11707436, 12706724, 8993162
   Note: Note that this reaction is specific to beta-N-acetylhexosaminidase A and cannot be catalyzed by beta-N-acetylhexosaminidase B (or presumably beta-N-acetylhexosaminidase S). This is also a lumped reaction, representing the cleavage of GalNAc4S or GalNAc6S and N-acetylgalactosamine 4-sulfatase or 6-sulfatase. NCD

1393. Nicotinate Transport by Smct1 (_NACSMCTte)
   Sodium [d] + Nicotinate [d] <-> Sodium [cytosol] + Nicotinate [cytosol]
   Genes: SLC5A8

1394. Sodium Transport (Uniport) (_NAt)
   Sodium [d] <-> Sodium [cytosol]
   Genes: SLC5A3 or SLC5A1 or SLC5A5
   Note: EC 3.2.1.- This reaction is my best guess at how the GlcNAc-beta-1,6-GalNAc linkage is cleaved. NCD

1395. Sodium/Ammonium Proton Antiporter (_NAt5), EC 3.2.2.6
   Sodium [cytosol] + Ammonium [d] <-> Ammonium [cytosol] + Sodium [d]
   Genes: SLC9A1 or SLC9A3 or SLC9A2
   Evidence: PMID 10893432, 11034615, 12679487, 12748858, 15546855, 8559252, 8806637, 9341168

1396. Uptake of Nicotinamide Acid (_NCAMUP)
   Nicotinamide [d] -> Nicotinamide [cytosol]
   Evidence: PMID 11279194, 15522866

1397. Transport of Ammonium ion via Proton Antiport (_NH4t3r), EC 2.7.4.6
   Ammonium [cytosol] + H+ [d] <-> H+ [cytosol] + Ammonium [d]
   Genes: RHBG or RHAG
   Evidence: PMID 7050910
   Note: Many nucleoside diphosphates (eight described) can act as acceptors. While many ribo- and deoxyribonucleoside triphosphates can act as donors, only ATP is chosen as a donor to minimize the number of total reactions.. Presence in the nucleus

1398. Transport of Nitric Oxide (Diffusion) (_NOt), EC 2.1.1.1
   Nitric oxide [d] <-> Nitric oxide [cytosol]
   Evidence: PMID 8182091

1399. Transport of Norepinephrine Sulfate  (Diffusion) (_NRPPHRSFt), EC 1.14.13.39
   Sulfate derivative of norepinephrine [cytosol] -> Sulfate derivative of norepinephrine [d]
   Evidence: PMID 7545544, 7558036